Reactions with no subsystem in Clostridium acetobutylicum ATCC 824
Subsystem of iFS431 (IdunBurgos/Ruminiclostridium-cellullolyticum-model-final), a genome-scale metabolic model of Clostridium acetobutylicum ATCC 824. It holds 108 reactions and 115 genes.

1. glyceraldehyde-3-phosphate dehydrogenase (NADP)
   H2O + Glyceraldehyde3-phosphate + NADP → 2 H+ + 3-Phosphoglycerate + NADPH  (cytoplasm)
   Genes: CAC3657

2. Glucokinase
   ATP + glc B D → ADP + H+ + beta-D-Glucose 6-phosphate  (cytoplasm)
   Genes: CAC1086 or CAC2613

3. glucose-6-phosphate isomerase
   beta-D-Glucose 6-phosphate ⇌ D-fructose-6-phosphate  (cytoplasm)
   Genes: CAC2680

4. phosphoglucomutase
   beta-D-Glucose 1-phosphate ⇌ beta-D-Glucose 6-phosphate  (cytoplasm)
   Genes: CAC2614 or CAC0153 or CAC0855 or CAC0632

5. beta-fructofuranosidase
   H2O + 6-Phosphosucrose ⇌ D-glucose-6-phosphate + D-Fructose  (cytoplasm)
   Genes: CAC0425

6. fructokinase
   ATP + D-Fructose → ADP + H+ + D-fructose-6-phosphate  (cytoplasm)
   Genes: CAC1523 or CAC0424

7. arginine deiminase
   H2O + L-Arginine → NH3 + Citrulline  (cytoplasm)
   Genes: CAC0376

8. L-serine deaminase (rev)
   L-Serine ⇌ Pyruvate + NH3  (cytoplasm)
   Genes: CAC0673 and CAC0674

9. G_DHH2A
   4-Hydroxy-2-ketopimelate ⇌ Pyruvate + 4-Oxobutanoate  (cytoplasm)
   Genes: CAC0396 or CAC1343

10. 4-Hydroxybutanoate:NAD oxidoreductase
   NAD + 4-Hydroxybutanoate ⇌ H+ + NADH + 4-Oxobutanoate  (cytoplasm)
   Genes: CAC1574

11. thiamine-phosphate kinase
   ATP + Thiamine phosphate ⇌ ADP + TPP  (cytoplasm)
   Genes: CAC0809

12. phosphotransacetylase
   Phosphate + Acetyl-CoA → CoA + Acetylphosphate  (cytoplasm)
   Genes: CAC1742

13. acetate kinase
   ADP + Acetylphosphate → ATP + Acetate  (cytoplasm)
   Genes: CAC1743

14. aryl-ester hydrolase
   H2O + Phenyl acetate ⇌ H+ + Acetate + Phenol  (cytoplasm)

15. 3-dehydroquinate dehydratase
   5-Dehydroquinate ⇌ H2O + 3-Dehydroshikimate  (cytoplasm)
   Genes: CAC0899

16. shikimate dehydrogenase
   H+ + NADPH + 3-Dehydroshikimate ⇌ NADP + Shikimate  (cytoplasm)
   Genes: CAC0897

17. dihydrodipicolinate reductase (NADPH)
   H+ + NADPH + Dihydrodipicolinate → NADP + tetrahydrodipicolinate  (cytoplasm)
   Genes: CAC2379

18. formate-tetrahydrofolate ligase
   ATP + Formate + Tetrahydrofolate ⇌ ADP + Phosphate + 10-Formyltetrahydrofolate  (cytoplasm)
   Genes: CAC3201

19. 1-(5-phosphoribosyl)-5-[(5-phosphoribosylamino)methylideneamino)imidazole-4-carboxamide isomerase (irreversible)
   phosphoribosylformiminoaicar-phosphate → phosphoribulosylformimino-AICAR-phosphate  (cytoplasm)
   Genes: CAC0940

20. 2,3-cyclic-nucleotide phosphodiesterase (AMP)
   H2O + 2',3'-Cyclic AMP → H+ + 3'-AMP  (cytoplasm)
   Genes: CAC0353 or CAC1963

21. adenylosuccinate lyase
   Adenylosuccinate → Fumarate + AMP  (cytoplasm)
   Genes: CAC1821

22. pectate lyase
   Pectate → 4-(4-Deoxy-alpha-D-gluc-4-enuronosyl)-D-galacturonate  (cytoplasm)
   Genes: CAC0812 or CAC0804 or CAC3387 or CAP0056 or CAC1968 or CAC0574

23. beta-glucosidase (cellobiose)
   CELB + H2O → 2 D-Glucose  (extracellular)
   Genes: CAC0385 or CAC1405 or CAP0010 or CAC1084 or CAC0182 or CAC1075

24. G_BGCSDS
   D-Glucoside → D-Glucose  (cytoplasm)
   Genes: CAC0385 or CAC1405 or CAP0010 or CAC1084 or CAC0182 or CAC1075

25. cellobiose phosphorylase
   Phosphate + CELB ⇌ D-Glucose + Glucose-1-phosphate  (cytoplasm)
   Genes: CAC0609

26. G_CELLS
   Cellulose → CELB  (cytoplasm)
   Genes: CAC0215 or CAC0912 orCAC0825 or CAC0826 or CAC1563 or CAC0214 or CAC0216 or CAC0706 or CAC2556 or CAC3469 or CAC0537 or CAC0917 or CAC0913 or CAC0916

27. Cystathionine gamma-synthase
   O-Succinyl-L-homoserine + L-Cysteine → H+ + Cystathionine + Succinate  (cytoplasm)
   Genes: CAC0390

28. Cystathionine gamma-synthase
   H2O + O-Succinyl-L-homoserine → H+ + NH3 + 2-Oxobutyrate + Succinate  (cytoplasm)
   Genes: CAC0390

29. Cystathionine gamma-synthase
   O-Succinyl-L-homoserine + H2S → H+ + Homocysteine + Succinate  (cytoplasm)
   Genes: CAC0390

30. Cystathionine gamma-synthase
   O-Acetyl-L-serine + H2S2O3 → Acetate + S-sulfocysteine  (cytoplasm)
   Genes: CAC0390

31. Cystathionine gamma-synthase
   O-Acetyl-L-homoserine + L-Selenocysteine → H+ + Acetate + Selenocystathionine  (cytoplasm)
   Genes: CAC0390

32. L-Arogenate hydro-lyase
   Pretyrosine → H2O + CO2 + L-Phenylalanine  (cytoplasm)
   Genes: CAC0217

33. Protein synthesis
   37.195 ATP + 37.195 H2O + 0.133 L-Arginine + 0.156 L-Asparagine + 0.156 L-Aspartate + 0.336 L-Lysine + 0.41 L-Threonine + 1.078 Glycine + 0.427 L-Serine + 0.127 L-Glutamate + 0.043 L-Tryptophan + 0.127 L-Glutamine + 0.783 L-Methionine + 0.457 L-Proline + 0.429 L-Leucine + 1.172 L-Valine + 0.436 L-Isoleucine + 0.146 L-Histidine + 1.216 L-Cysteine + 0.775 L-Alanine + 0.801 L-Tyrosine + 0.185 L-Phenylalanine → 37.195 ADP + 37.195 H+ + 37.195 Phosphate + Protein  (cytoplasm)

34. BIOMASS
   40 ATP + 40 H2O + 0.5284 Protein + 0.026 DNA + 0.0655 RNA + 0.076 PLIPID + CELLWALL + 0.0494 TRACE → 40 ADP + 40 H+ + 40 Phosphate + Biomass  (cytoplasm)

35. KDPH synthase
   H2O + Phosphoenolpyruvate + D-Erythrose4-phosphate → Phosphate + DAHP  (cytoplasm)
   Genes: CAC0892

36. cobalt-factor II C20-methyltransferase
   S-Adenosyl-L-methionine + Cobalt-precorrin 2 → H+ + S-Adenosyl-homocysteine + Cobalt-precorrin 3  (cytoplasm)
   Genes: CAC1379

37. CobT
   Nicotinate ribonucleotide + Dimethylbenzimidazole → H+ + Niacin + alpha-Ribazole 5'-phosphate  (cytoplasm)
   Genes: CAC1372

38. alpha-ribazole-5-phosphatase
   H2O + alpha-Ribazole 5'-phosphate → Phosphate + alpha-Ribazole  (cytoplasm)
   Genes: CAC1385

39. cobalamin-5-phosphate synthase
   alpha-Ribazole + Adenosylcobinamide-GDP → H+ + GMP + Calomide  (cytoplasm)
   Genes: CAC1384

40. Deoxycytidine aminohydrolase
   H+ + H2O + Deoxycytidine → NH3 + Deoxyuridine  (cytoplasm)
   Genes: CAC2609 or CAC1544

41. thymidine kinase
   ATP + Deoxyuridine → ADP + H+ + dUMP  (cytoplasm)
   Genes: CAC2887

42. adenosine deaminase
   H+ + H2O + Deoxyadenosine → NH3 + Deoxyinosine  (cytoplasm)
   Genes: CAC3005

43. glutaminyl-tRNA synthase
   ATP + H2O + L-Glutamine + L-Glutamyl-tRNA-Glu → ADP + H+ + Phosphate + L-Glutamate + Gln-tRNA(Gln)  (cytoplasm)
   Genes: CAC2669 and CAC2670 and CAC2671 and CAC2976 and CAC2977 and CAC2978

44. 3-Aminopropanoate:2-oxoglutarate aminotransferase
   2-Oxoglutarate + beta-Alanine ⇌ L-Glutamate + 3-Oxopropanoate  (cytoplasm)
   Genes: CAC1427 or CAC0368

45. L-3-aminoisobutyrate transaminase
   L-Glutamate + 3-Oxo-2-methylpropanoate ⇌ 2-Oxoglutarate + L-3-Amino-isobutyrate  (cytoplasm)
   Genes: CAC0368

46. L-Cysteine:2-oxoglutarate aminotransferase
   2-Oxoglutarate + L-Cysteine ⇌ Mercaptopyruvate + L-Glutamate  (cytoplasm)
   Genes: CAC1819 or CAC0221 or CAC1715 orCAC1001 or CAC2832

47. 3-Hydroxybutanoyl-CoA:NADP oxidoreductase
   H+ + NADPH + Acetoacetyl-CoA → NADP + (R)-3-Hydroxybutanoyl-CoA  (cytoplasm)
   Genes: CAC2009 or CAC2708

48. tripeptide aminopeptidase
   H2O + GSH → L-Glutamate + Cys-Gly  (cytoplasm)
   Genes: CAC0476

49. 6-phospho-beta-glucosidase
   H2O + cellobiose 6-phoshate → D-Glucose + D-glucose-6-phosphate  (cytoplasm)
   Genes: CAC0743 or CAC1408

50. L-methionine-S-oxide reductase (trdrd)
   trdrd + L-Methionine S-oxide → H2O + trdox + L-Methionine  (cytoplasm)
   Genes: CAC0088

51. adenosine 5-phosphosulfate reductase;
   APS + trdrd ⇌ 2 H+ + trdox + AMP + Sulfite  (cytoplasm)
   Genes: CAC0104

52. Guanosine 3-diphosphate 5-triphosphate 5-phosphohydrolase
   H2O + Guanosine 5'-triphosphate,3'-diphosphate ⇌ H+ + Phosphate + Guanosine 3',5'-bis(diphosphate)  (cytoplasm)
   Genes: CAC0621

53. 2-Dehydro-3-deoxy-D-gluconate:NAD 5-oxidoreductase
   NAD + 2-keto-3-deoxygluconate ⇌ H+ + NADH + 2,5-Diketo-3-deoxy-D-gluconate  (cytoplasm)
   Genes: CAC0361 or CAC1331

54. Hexadecanoyl-[acyl-carrier-protein]:malonyl-[acyl-carrier-protein]  C-acyltransferase
   H+ + Palmitoyl-ACP + Malonyl-acyl-carrierprotein- → CO2 + ACP + 3-Oxooctadecanoyl-[acyl-carrier protein]  (cytoplasm)
   Genes: CAC2008 or CAC3573 or CAC3578 or CAP0088 or CAC0814

55. Chloroacetic acid halidohydrolase
   H2O + Chloroacetic acid ⇌ Glycolate + Cl-  (cytoplasm)
   Genes: CAC1776

56. glycolate oxidase
   O2 + Glycolate → Glyoxalate + H2O2  (cytoplasm)
   Genes: CAC2542

57. spontaneous reaction
   H+ + 2-isopropyl-3-oxosuccinate → CO2 + 4MOP  (cytoplasm)

58. phospholipase C
   H2O + phosphatidylethanolamine didodecanoyl → 2 H+ + 1,2-Diacyl-sn-glycerol (didodecanoyl, n-C12:0) + Phosphoethanolamine  (cytoplasm)
   Genes: CAP0148

59. R25
   H+ + H2O + Phosphoethanolamine → Phosphate + Aminoethanol  (cytoplasm)

60. phospholipase C
   H2O + phosphatidylethanolamine (ditetradecanoyl, n-C14:0) → 2 H+ + 1,2-Diacyl-sn-glycerol (ditetradecanoyl, n-C14:0) + Phosphoethanolamine  (cytoplasm)
   Genes: CAP0148

61. R20
   8.89 1,2-Diacyl-sn-glycerol (ditetradecanoyl, n-C14:0) + 71.58 1,2-Diacyl-sn-glycerol dihexadecanoyl + 6.22 1,2-Diacyl-sn-glycerol (dihexadec-9-enoyl, n-C16:1) + 3.33 1,2-Diacyl-sn-glycerol (dioctadecanoyl, n-C18:0) + 10 1,2-Diacyl-sn-glycerol (dioctadec-11-enoyl, n-C18:1) → 1,2-Diacyl-sn-glycerol  (cytoplasm)

62. phospholipase C
   H2O + phosphatidylethanolamine (ditetradec-7-enoyl, n-C14:1) → 2 H+ + 1,2-Diacyl-sn-glycerol (ditetradec-7-enoyl, n-C14:1) + Phosphoethanolamine  (cytoplasm)
   Genes: CAP0148

63. phospholipase C
   H2O + phosphatidylethanolamine (dihexadecanoyl, n-C16:0) → 2 H+ + 1,2-Diacyl-sn-glycerol dihexadecanoyl + Phosphoethanolamine  (cytoplasm)
   Genes: CAP0148

64. phospholipase C
   H2O + phosphatidylethanolamine dihexadec-9enoyl → 2 H+ + 1,2-Diacyl-sn-glycerol (dihexadec-9-enoyl, n-C16:1) + Phosphoethanolamine  (cytoplasm)
   Genes: CAP0148

65. phospholipase C
   H2O + phosphatidylethanolamine (dioctadecanoyl, n-C18:0) → 2 H+ + 1,2-Diacyl-sn-glycerol (dioctadecanoyl, n-C18:0) + Phosphoethanolamine  (cytoplasm)
   Genes: CAP0148

66. phospholipase C
   H2O + phosphatidylethanolamine dioctadec-11-enoyl → 2 H+ + 1,2-Diacyl-sn-glycerol (dioctadec-11-enoyl, n-C18:1) + Phosphoethanolamine  (cytoplasm)
   Genes: CAP0148

67. glycerol-3-phosphate O-acyltransferase
   Glycerol-3-phosphate + Dodecanoyl-ACP → ACP + 1-dodecanoyl-sn-glycerol 3-phosphate  (cytoplasm)

68. glycerol-3-phosphate O-acyltransferase
   Glycerol-3-phosphate + Myristoyl-ACP → ACP + 1-tetradecanoyl-sn-glycerol 3-phosphate  (cytoplasm)

69. glycerol-3-phosphate O-acyltransferase
   Glycerol-3-phosphate + Tetradecenoyl-ACP → ACP + 1-tetradec-7-enoyl-sn-glycerol 3-phosphate  (cytoplasm)

70. glycerol-3-phosphate O-acyltransferase
   Glycerol-3-phosphate + Palmitoyl-ACP → ACP + 1-hexadecanoyl-sn-glycerol 3-phosphate  (cytoplasm)

71. glycerol-3-phosphate O-acyltransferase
   Glycerol-3-phosphate + Hexadecenoyl-ACP → ACP + 1-hexadec-9-enoyl-sn-glycerol 3-phosphate  (cytoplasm)

72. glycerol-3-phosphate O-acyltransferase
   Glycerol-3-phosphate + Octadecanoyl-ACP → ACP + 1-octadecanoyl-sn-glycerol 3-phosphate  (cytoplasm)

73. glycerol-3-phosphate O-acyltransferase
   Glycerol-3-phosphate + Octadecenoyl-ACP → ACP + 1-octadec-11-enoyl-sn-glycerol 3-phosphate  (cytoplasm)

74. Phosphatidylglycerophosphate phosphohydrolase
   H2O + Phosphatidylglycerophosphate didodecanoyl → Phosphate + Phosphatidylglycerol didodecanoyl  (cytoplasm)

75. Phosphatidylglycerophosphate phosphohydrolase
   H2O + Phosphatidylglycerophosphate (ditetradecanoyl, n-C14:0) → Phosphate + Phosphatidylglycerol(ditetradecanoyl, n-C14:0)  (cytoplasm)

76. R21
   6.22 Phosphatidylglycerol dihexadec-9-enoyl + 10 Phosphatidylglycerol dioctadec-11-enoyl + 8.89 Phosphatidylglycerol(ditetradecanoyl, n-C14:0) + 71.58 Phosphatidylglycerol dihexadecanoyl + 3.33 Phosphatidylglycerol dioctadecanoyl → Phosphatidylglycerol  (cytoplasm)

77. cardiolipin synthetase
   0.01 CDP-diacylglycerol + 0.01 Phosphatidylglycerol → H+ + CMP + 0.01 Cardiolipin  (cytoplasm)
   Genes: CAC3316

78. Polar lipid synthesis
   0.00397 Phosphatidylglycerol + 0.00109 Cardiolipin + 0.008 Phosphatidylethanolamine → PLIPID  (cytoplasm)

79. Phosphatidylglycerophosphate phosphohydrolase
   H2O + Phosphatidylglycerophosphate (ditetradec-7-enoyl, n-C14:1) → Phosphate + Phosphatidylglycerol (ditetradec-7-enoyl, n-C14:1)  (cytoplasm)

80. Phosphatidylglycerophosphate phosphohydrolase
   H2O + Phosphatidylglycerophosphate dihexadecanoyl → Phosphate + Phosphatidylglycerol dihexadecanoyl  (cytoplasm)

81. Phosphatidylglycerophosphate phosphohydrolase
   H2O + Phosphatidylglycerophosphate (dihexadec-9-enoyl, n-C16:1) → Phosphate + Phosphatidylglycerol dihexadec-9-enoyl  (cytoplasm)

82. Phosphatidylglycerophosphate phosphohydrolase
   H2O + Phosphatidylglycerophosphate dioctadecanoyl → Phosphate + Phosphatidylglycerol dioctadecanoyl  (cytoplasm)

83. Phosphatidylglycerophosphate phosphohydrolase
   H2O + Phosphatidylglycerophosphate dioctadec-11-enoyl → Phosphate + Phosphatidylglycerol dioctadec-11-enoyl  (cytoplasm)

84. isomerase  (Ref.6)
   Tetradecenoyl-ACP ⇌ (2E)-Tetradecenoyl-[acp]  (cytoplasm)

85. isomerase  (Ref.6)
   Hexadecenoyl-ACP ⇌ (2E)-Hexadecenoyl-[acp]  (cytoplasm)

86. isomerase  (Ref.6)
   Octadecenoyl-ACP ⇌ trans-octadec-2-enoyl-[acyl-carrier protein]  (cytoplasm)

87. glutamine synthetase (uaagmda)
   ATP + NH3 + Undecaprenyl-diphospho-N-acetylmuramoyl--N-acetylglucosamine-L-ala-D-glu-meso-2-6-diaminopimeloyl-D-ala-D-ala → ADP + H+ + Phosphate + Undecaprenyl-diphospho-N-acetylmuramoyl-(N-acetylglucosamine)-L-alanyl-D-glutaminyl-meso-2,6-diaminopimeloyl-D-alanyl-D-alanine  (cytoplasm)
   Genes: CAC2658

88. UDP-N-acetylmuramoylpentapeptide-lysine N6-glycinetransferase (uaagtmda)
   5 Glycine + Undecaprenyl-diphospho-N-acetylmuramoyl-(N-acetylglucosamine)-L-alanyl-D-glutaminyl-meso-2,6-diaminopimeloyl-D-alanyl-D-alanine → 5 H2O + Undecaprenyl-diphospho-N-acetylmuramoyl-(N-acetylglucosamine)-L-alanyl-D-glutaminyl-meso-2,6-diaminopimeloyl-(glycyl)5-D-alanyl-D-alanine  (cytoplasm)

89. Peptidoglycan subunit synthesis
   Undecaprenyl-diphospho-N-acetylmuramoyl-(N-acetylglucosamine)-L-alanyl-D-glutaminyl-meso-2,6-diaminopimeloyl-(glycyl)5-D-alanyl-D-alanine → H+ + Bactoprenyl diphosphate + Peptidoglycan subunit  (cytoplasm)

90. Cell wall synthesis
   0.996 ATP + 0.996 H2O + 0.10182 Peptidoglycan subunit + 1.4676e-05 lipo4-24_BS + 6.837e-06 lipo1-24_BS + 6.123e-06 lipo2-24_BS + 1.8162e-05 lipo3-24_BS + 0.00362 gtca1-45_BS + 0.00182 gtca3-45_BS + 0.00235 gtca2-45_BS + 0.00311 tcam → 0.996 ADP + 0.996 H+ + 0.996 Phosphate + CELLWALL  (cytoplasm)

91. lipoteichoic acid synthesis (n=24), linked, unsubstituted
   2400 CDPglycerol + d12dg_BS → 2400 H+ + 2400 CMP + lipo4-24_BS  (cytoplasm)

92. lipoteichoic acid synthesis (n=24), linked, glucose substituted
   2400 UDP-glucose + 2400 CDPglycerol + d12dg_BS → 4800 H+ + 2400 CMP + 2400 UDP + lipo1-24_BS  (cytoplasm)

93. lipoteichoic acid synthesis (n=24), linked, N-acetylglucosamine substituted
   2400 UDP-N-acetylglucosamine + 2400 CDPglycerol + d12dg_BS → 4800 H+ + 2400 CMP + 2400 UDP + lipo2-24_BS  (cytoplasm)

94. lipoteichoic acid synthesis (n=24), unliked, D-alanine substituted
   2400 ATP + 2400 H2O + 2400 D-Alanine + 2400 CDPglycerol + d12dg_BS → 4800 H+ + 2400 PPi + 2400 AMP + 2400 CMP + lipo3-24_BS  (cytoplasm)

95. R22
   8.89 phosphatidylethanolamine (ditetradecanoyl, n-C14:0) + 71.58 phosphatidylethanolamine (dihexadecanoyl, n-C16:0) + 6.22 phosphatidylethanolamine dihexadec-9enoyl + 3.33 phosphatidylethanolamine (dioctadecanoyl, n-C18:0) + 10 phosphatidylethanolamine dioctadec-11-enoyl → Phosphatidylethanolamine  (cytoplasm)

96. R23
   8.89 CDP-1,2-ditetradecanoylglycerol + 71.58 CDP-1,2-dihexadecanoylglycerol + 6.22 CDP-1,2-dihexadec-9-enoylglycerol + 3.33 CDP-1,2-dioctadecanoylglycerol + 10 CDP-1,2-dioctadec-11-enoylglycerol → CDP-diacylglycerol  (cytoplasm)

97. DNA synthesis
   4.403 ATP + 4.403 H2O + 1.118 dATP + 0.501 dGTP + 0.501 dCTP + 1.118 TTP → 4.403 ADP + 4.403 H+ + 4.403 Phosphate + 3.236 PPi + DNA  (cytoplasm)

98. RNA synthesis
   1.554 ATP + 1.05 H2O + 0.832 GTP + 1.124 CTP + 0.873 UTP → 1.05 ADP + 1.05 H+ + 1.05 Phosphate + 3.879 PPi + RNA  (cytoplasm)

99. TRACE
   0.215 NAD + 0.192 NADP + 0.199 CoA + 0.321 Tetrahydrofolate + 0.313 FMN + 0.182 FAD → TRACE  (cytoplasm)

100. Acetyl-CoA:butyrate-CoA transferase
   Acetoacetyl-CoA + Butyrate ⇌ Acetoacetate + Butyryl-CoA + cpdcce06  (cytoplasm)
   Genes: CAP0163 and CAP0164

101. Butyraldehyde dehydrogenase
   NAD + CoA + Butanal ⇌ H+ + NADH + Butyryl-CoA  (cytoplasm)
   Genes: CAP0035 or CAP0162

102. non-growth associated maintenance
   ATP + H2O → ADP + H+ + Phosphate  (cytoplasm)

103. alcohol dehydrogenase (buanol)
   H+ + NADPH + Butanal → NADP + n-Butanol  (cytoplasm)
   Genes: CAC3298 or CAC3299 or CAC3392

104. nitrogenase
   16 ATP + 16 H2O + 8 ferredoxin (reduced) 2[4Fe-4S] + N2 → 16 ADP + 6 H+ + 16 Phosphate + 2 NH3 + 8 ferredoxin (oxidized) 2[4Fe-4S] + H2  (cytoplasm)
   Genes: CAC0257 or CAC0258 or CAC0253 or CAC0256

105. NADH Ferredoxin oxidoreductase
   NADH + ferredoxin (oxidized) 2[4Fe-4S] ⇌ H+ + NAD + ferredoxin (reduced) 2[4Fe-4S]  (cytoplasm)

106. ferredoxin-nitrite reductase
   7 H+ + 6 ferredoxin (reduced) 2[4Fe-4S] + Nitrite → 2 H2O + NH3 + 6 ferredoxin (oxidized) 2[4Fe-4S]  (cytoplasm)
   Genes: CAC0094

107. Ferredoxin hydrogenase
   2 H+ + ferredoxin (reduced) 2[4Fe-4S] → ferredoxin (oxidized) 2[4Fe-4S] + H2  (cytoplasm)
   Genes: CAP0141 and CAP0142 and CAC0028 and CAC3230

108. NADPH Ferredoxin oxidoreductase
   H+ + NADP + ferredoxin (reduced) 2[4Fe-4S] → NADPH + ferredoxin (oxidized) 2[4Fe-4S]  (cytoplasm)